# Taurine and hypotaurine metabolism - Salmonella enterica subsp. enterica serovar Typhimurium DT104
KEGG pathway send00430
Organism: Salmonella enterica subsp. enterica serovar Typhimurium DT104 (Prokaryotes > Bacteria > Enterobacteria > Salmonella)
Derived from the reference map by orthology, which does not show that the pathway is active here.
Class: Metabolism > Metabolism of other amino acids

Phosphate acetyltransferase-acetate kinase pathway, acetyl-CoA => acetate (module M00579, complete in this genome):
1) Acetyl-CoA <=> Acetyl phosphate. Acetyl-CoA + Orthophosphate <=> CoA + Acetyl phosphate (R00230, EC 2.3.1.8). Catalysed by phosphate acetyltransferase: pta (DT104_23941).
2) Acetyl phosphate <=> Acetate. ATP + Acetate <=> ADP + Acetyl phosphate (R00315, EC 2.7.2.1). Catalysed by acetate kinase: ackA (DT104_23931).

Further reactions:
- Taurine => 5-L-Glutamyl-taurine. (5-L-Glutamyl)-peptide + Taurine <=> Peptide + 5-L-Glutamyl-taurine (R01687, EC 2.3.2.2). Catalysed by gamma-glutamyltranspeptidase / glutathione hydrolase: ggt (DT104_35341).

Modules complete in this genome:
- Phosphate acetyltransferase-acetate kinase pathway, acetyl-CoA => acetate (M00579)
